One subsystem of output_pathwaytools_IAI1 (PaulineGHG/aucomana), a genome-scale metabolic model of an organism or community that the file does not name: 3 reactions and 5 genes.

- (2Z)-2-hydroxypenta-2,4-dienoate + H2O → (S)-4-hydroxy-2-oxopentanoate in the cytosol. 2-keto-4-pentenoate hydratase, encoded by ECIAI1_0351.
- (S)-4-hydroxy-2-oxopentanoate ⇌ acetaldehyde + pyruvate in the cytosol. 4-hyroxy-2-oxovalerate/4-hydroxy-2-oxopentanoic acid aldolase, class I, encoded by ECIAI1_0353.
- acetaldehyde + coenzyme A + NAD+ ⇌ acetyl-CoA + NADH + H+ in the cytosol. putative aldehyde dehydrogenase, ethanolamine utilization protein, encoded by (ECIAI1_2503) or (ECIAI1_1259) or (ECIAI1_0352).

Subsystem: 2-hydroxypenta-2,4-dienoate degradation